Cell Wall/Membrane/Envelope Metabolism in an organism or community that the file does not name
Subsystem of SRR9275390.asm1 (Gibbons-Lab/2021_microbiome_course_data), a genome-scale metabolic model of an organism or community that the file does not name. It holds 3 reactions and 2 genes.
The model file names no subsystems; reactions are grouped by the subsystem or pathway that their identifiers have in BiGG, VMH, KEGG or MetaCyc, so a group may be only a fragment of its pathway.

1. UDP-N-acetylglucosamine diphosphorylase
   N-Acetyl-D-glucosamine 1-phosphate + UTP + H+ => Diphosphate + UDP-N-acetyl-D-glucosamine  (cytosol)
   Genes: k141_19_10

2. UDP-N-acetylglucosamine 1-carboxyvinyltransferase
   Phosphoenolpyruvate + UDP-N-acetyl-D-glucosamine => Phosphate + UDP-N-acetyl-3-O-(1-carboxyvinyl)-D-glucosamine  (cytosol)
   Genes: k141_6_26

3. UDP-N-acetylglucosamine-N-acetylmuramyl-(pentapeptide)pyrophosphoryl-undecaprenol N-acetylglucosamine transferase
   Undecaprenyl-diphospho-N-acetylmuramoyl-L-alanyl-gamma-D-glutamyl-L-lysyl-D-alanyl-D-alanine + UDP-N-acetyl-D-glucosamine <=> Undecaprenyl-diphospho-N-acetylmuramoyl-(N-acetylglucosamine)-L-alanyl-gamma-D-glutamyl-L-lysyl-D-alanyl-D-alanine + UDP + H+  (cytosol)